One subsystem of 1400053.0 (lanl/friendlyNets), a genome-scale metabolic model of Bacteroidales bacterium CF: 4 reactions and 5 genes.
The model file names no subsystems; reactions are grouped by the subsystem or pathway that their identifiers have in BiGG, VMH, KEGG or MetaCyc, so a group may be only a fragment of its pathway.

- NAD + Glycerol <-> Glycerone + NADH + H+ in the cytosol. glycerol:NAD+ 2-oxidoreductase (EC 1.1.1.6), encoded by AGY53313.1.
- ATP + Glycerol -> ADP + H+ + Glycerol-3-phosphate in the cytosol. ATP:glycerol 3-phosphotransferase (EC 2.7.1.30), encoded by AGY54310.1.
- NAD + Glycerol <-> NADH + H+ + D-Glyceraldehyde in the cytosol. Glycerol:NAD+ oxidoreductase (EC 1.1.1.-, 1.1.1.1, 1.1.1.21), encoded by AGY54865.1 or AGY54671.1.
- H2O + NAD + D-Glyceraldehyde -> NADH + 2 H+ + Glycerate in the cytosol. D-Glyceraldehyde:NAD+ oxidoreductase (EC 1.2.1.3), encoded by AGY54336.1.

Subsystem: Glycerolipid metabolism